Path2Models BMID000000141337: Pyruvate metabolism
Organism: Chloroherpeton thalassium (strain ATCC 35110 / GB-78)
43 reactions and 59 genes.
The model assigns no subsystems; reactions are grouped by the KEGG pathway of their KEGG reaction, so a group may be only a fragment of its pathway. Arrows are two-way because the pipeline did not curate directions.

- CoA + acetyl phosphate(2-) <=> acetyl-CoA(4-) + phosphate in the intracellular. acetyl-CoA:phosphate acetyltransferase (EC 2.3.1.8), encoded by Ctha_2195 or MetaCyc_GHTO_2237_MONOMER.
- H2O + acetyl-CoA(4-) + 3-methyl-2-oxobutanoate <=> H(+) + CoA + (2S)-2-isopropylmalate(2-) in the intracellular. acetyl-CoA:3-methyl-2-oxobutanoate C-acetyltransferase (thioester-hydrolysing, carboxymethyl-forming) (EC 2.3.3.13, 4.1.3.12), encoded by Ctha_1624 or Ctha_1627 or MetaCyc_GHTO_1663_MONOMER.
- H2O + 2-oxoglutarate + acetyl-CoA(4-) <=> H(+) + (2R)-homocitrate + CoA in the intracellular. acetyl-CoA:2-oxoglutarate C-acetyltransferase (thioester-hydrolysing, carboxymethyl forming) (EC 2.3.3.14, 4.1.3.21), encoded by Ctha_1654 or MetaCyc_GHTO_1690_MONOMER.
- H(+) + AMP + acetyl-CoA(4-) <=> CoA + acetyl AMP in the intracellular. acetyl adenylate:CoA acetyltransferase (EC 6.2.1.1), encoded by Ctha_0229 or Ctha_2157.
- H(+) + acetate + ATP <=> diphosphate(3-) + acetyl AMP in the intracellular. ATP:acetate adenylyltransferase (EC 6.2.1.1), encoded by Ctha_0229 or Ctha_2157.
- pyruvate + ATP + phosphate <=> H(+) + diphosphate(3-) + AMP + phosphoenolpyruvate in the intracellular. ATP:pyruvate,phosphate phosphotransferase (EC 2.7.9.1), encoded by Ctha_0696 or MetaCyc_GHTO_700_MONOMER.
- pyruvate + ATP <=> H(+) + ADP + phosphoenolpyruvate in the intracellular. ATP:pyruvate 2-O-phosphotransferase (EC 2.7.1.40), encoded by Ctha_1959 or Ctha_1445 or MetaCyc_GHTO_1999_MONOMER.
- H(+) + oxaloacetate + GTP <=> CO(2) + GDP(2-) + phosphoenolpyruvate in the intracellular. GTP:oxaloacetate carboxy-lyase (adding GTP;phosphoenolpyruvate-forming) (EC 4.1.1.32), encoded by Ctha_1390 or Ctha_0795 or MetaCyc_GHTO_1417_MONOMER.
- H(+) + CO(2) + phosphoenolpyruvate + IDP <=> ITP(3-) + oxaloacetate in the intracellular. ITP:oxaloacetate carboxy-lyase (adding ITP; phosphoenolpyruvate-forming) (EC 4.1.1.32, 4.1.1.49), encoded by Ctha_1390 or Ctha_0795.
- H(+) + NADH(2-) + oxaloacetate <=> NAD(+) + (S)-malate in the intracellular. (S)-malate:NAD+ oxidoreductase (EC 1.1.1.299, 1.1.1.37, 1.1.1.38), encoded by Ctha_0098 or MetaCyc_GHTO_1222_MONOMER.
- H2O + fumarate(2-) <=> (S)-malate in the intracellular. (S)-malate hydro-lyase (fumarate-forming) (EC 4.2.1.2), encoded by Ctha_1855 or MetaCyc_GHTO_1893_MONOMER.
- NAD(+) + (S)-malate <=> NADH(2-) + CO(2) + pyruvate in the intracellular. (S)-malate:NAD+ oxidoreductase (decarboxylating) (EC 1.1.1.38, 1.1.1.39, 1.1.1.40, 4.1.1.3), encoded by Ctha_2660 or MetaCyc_GHTO_98_MONOMER or MetaCyc_GHTO_2710_MONOMER.
- H(+) + oxaloacetate + phosphate <=> CO(2) + H2O + phosphoenolpyruvate in the intracellular. phosphate:oxaloacetate carboxy-lyase (adding phosphate;phosphoenolpyruvate-forming) (EC 4.1.1.31), encoded by Ctha_0795 or Ctha_1390.
- H(+) + oxaloacetate <=> CO(2) + pyruvate in the intracellular. oxaloacetate carboxy-lyase (pyruvate-forming) (EC 1.1.1.38, 1.1.1.40, 4.1.1.-, 4.1.1.3), encoded by Ctha_0175 or Ctha_2637 or MetaCyc_GHTO_2687_MONOMER.
- H(+) + H(+) + pyruvate + Thiamine diphosphate <=> CO(2) + 2-Hydroxyethyl-ThPP in the intracellular. pyruvate:thiamin diphosphate acetaldehydetransferase (decarboxylating) (EC 1.2.4.1, 2.2.1.6, 4.1.1.1), encoded by Ctha_1630 or Ctha_1631 or Ctha_2180.
- H(+) + [Dihydrolipoyllysine-residue acetyltransferase] S-acetyldihydrolipoyllysine + Thiamine diphosphate <=> 2-Hydroxyethyl-ThPP + Enzyme N6-(lipoyl)lysine in the intracellular. R03270 (EC 1.2.4.1), encoded by Ctha_2180.
- H(+) + NADH(2-) + Enzyme N6-(lipoyl)lysine <=> dihydrolipoylprotein + NAD(+) in the intracellular. enzyme N6-(dihydrolipoyl)lysine:NAD+ oxidoreductase (EC 1.8.1.4), encoded by Ctha_2180 or Ctha_1491 or Ctha_1492 or Ctha_2202 or Ctha_2569 or Ctha_0429 or Ctha_2297.
- dihydrolipoylprotein + acetyl-CoA(4-) <=> CoA + [Dihydrolipoyllysine-residue acetyltransferase] S-acetyldihydrolipoyllysine in the intracellular. acetyl-CoA:enzyme N6-(dihydrolipoyl)lysine S-acetyltransferase (EC 2.3.1.12), encoded by Ctha_2180.
- H(+) + NADH(2-) + pyruvate <=> (S)-lactate + NAD(+) in the intracellular. (S)-Lactate:NAD+ oxidoreductase (EC 1.1.1.27), encoded by Ctha_2381 or MetaCyc_GHTO_2423_MONOMER.
- 2 H(+) + pyruvate + 2 ferrocytochrome c <=> (S)-lactate + 2 ferricytochrome c in the intracellular. (S)-Lactate:ferricytochrome-c 2-oxidoreductase (EC 1.1.2.3), encoded by Ctha_2381.
- 2 H(+) + pyruvate + 2 ferrocytochrome c <=> 2 ferricytochrome c + (R)-lactate in the intracellular. (R)-Lactate:ferricytochrome-c 2-oxidoreductase (EC 1.1.2.4), encoded by Ctha_2425.
- H(+) + NADH(2-) + pyruvate <=> (R)-lactate + NAD(+) in the intracellular. (R)-Lactate:NAD+ oxidoreductase (EC 1.1.1.28), encoded by MetaCyc_GHTO_223_MONOMER.
- H2O + NAD(+) + (R)-lactaldehyde <=> 2 H(+) + NADH(2-) + (R)-lactate in the intracellular. (R)-Lactaldehyde:NAD+ 2-oxidoreductase (EC 1.2.1.21, 1.2.1.23), no gene assigned.
- H2O + acetaldehyde + NAD(+) <=> 2 H(+) + NADH(2-) + acetate in the intracellular. Acetaldehyde:NAD+ oxidoreductase (EC 1.17.1.4, 1.2.1.18, 1.2.1.19, 1.2.1.21, 1.2.1.22, 1.2.1.24, 1.2.1.28, 1.2.1.3, 1.2.1.31, 1.2.1.32, 1.2.1.36, 1.2.1.39, 1.2.1.41, 1.2.1.46, 1.2.1.47, 1.2.1.48, 1.2.1.5, 1.2.1.69, 1.2.1.8, 1.5.1.12), encoded by MetaCyc_GHTO_1075_MONOMER or MetaCyc_GHTO_2358_MONOMER.
- acetyl phosphate(2-) + ADP <=> acetate + ATP in the intracellular. ATP:acetate phosphotransferase (EC 2.7.2.1, 2.7.2.15), encoded by Ctha_0510 or MetaCyc_GHTO_513_MONOMER.
- H2O + acetyl phosphate(2-) <=> H(+) + acetate + phosphate in the intracellular. Acetyl phosphate phosphohydrolase (EC 3.6.1.7), encoded by Ctha_1363.
- acetyl phosphate(2-) + phosphate <=> diphosphate(3-) + acetate in the intracellular. diphosphate:acetate phosphotransferase (EC 2.7.2.12), encoded by Ctha_0510.
- CoA + acetate + ATP <=> acetyl-CoA(4-) + ADP + phosphate in the intracellular. Acetate:CoA ligase (ADP-forming) (EC 6.2.1.13), encoded by Ctha_0229 or Ctha_2157 or MetaCyc_GHTO_231_MONOMER.
- H(+) + malonyl-CoA(5-) + ADP + phosphate <=> acetyl-CoA(4-) + ATP + bicarbonate in the intracellular. Acetyl-CoA:carbon-dioxide ligase (ADP-forming) (EC 6.4.1.2), encoded by Ctha_0706 or Ctha_0707 or Ctha_1207 or Ctha_1425 or Ctha_1553.
- pyruvate + ATP + bicarbonate <=> H(+) + oxaloacetate + ADP + phosphate in the intracellular. Pyruvate:carbon-dioxide ligase (ADP-forming) (EC 6.4.1.1), encoded by Ctha_2637 or Ctha_0175.
- pyruvate + (S)-malate <=> (S)-lactate + oxaloacetate in the intracellular. (S)-Lactate:oxaloacetate oxidoreductase (EC 1.1.99.7), encoded by Ctha_2381.
- H2O + (S)-lactaldehyde + NAD(+) <=> 2 H(+) + NADH(2-) + (S)-lactate in the intracellular. (S)-lactaldehyde:NAD+ oxidoreductase (EC 1.2.1.-, 1.2.1.21, 1.2.1.22), no gene assigned.
- H(+) + NADH(2-) + acetyl-CoA(4-) <=> CoA + acetaldehyde + NAD(+) in the intracellular. acetaldehyde:NAD+ oxidoreductase (CoA-acetylating) (EC 1.2.1.10), encoded by MetaCyc_GHTO_1075_MONOMER or MetaCyc_GHTO_2358_MONOMER.
- H2O + NADP(+) + acetaldehyde <=> 2 H(+) + acetate + NADPH in the intracellular. Acetaldehyde:NADP+ oxidoreductase (EC 1.2.1.3, 1.2.1.4, 1.2.1.5), encoded by MetaCyc_GHTO_1075_MONOMER.
- H2O + acetyl-CoA(4-) <=> H(+) + CoA + acetate in the intracellular. Acetyl-CoA hydrolase (EC 3.1.2.1), encoded by MetaCyc_GHTO_306_MONOMER.
- CO(2) + ADP + phosphoenolpyruvate <=> ATP + oxaloacetate in the intracellular. ATP:oxaloacetate carboxy-lyase (transphosphorylating;phosphoenolpyruvate-forming) (EC 4.1.1.49), encoded by Ctha_0795 or Ctha_1390.
- H(+) + oxaloacetate + NADPH <=> NADP(+) + (S)-malate in the intracellular. (S)-malate:NADP+ oxidoreductase (EC 1.1.1.299, 1.1.1.82), encoded by Ctha_0098 or MetaCyc_GHTO_98_MONOMER.
- CO(2) + pyruvate + NADPH <=> NADP(+) + (S)-malate in the intracellular. (S)-Malate:NADP+ oxidoreductase(oxaloacetate-decarboxylating) (EC 1.1.1.38, 1.1.1.39, 1.1.1.40, 4.1.1.3), encoded by MetaCyc_GHTO_98_MONOMER.
- H(+) + CO(2) + reduced ferredoxin + acetyl-CoA(4-) <=> CoA + oxidized ferredoxin + pyruvate in the intracellular. pyruvate:ferredoxin 2-oxidoreductase (CoA-acetylating) (EC 1.2.7.-, 1.2.7.1), encoded by Ctha_0743 or Ctha_2180.
- pyruvate + ribonucleoside triphosphate <=> ribonucleoside diphosphate + phosphoenolpyruvate in the intracellular. NTP:pyruvate O2-phosphotransferase (EC 2.7.1.40), encoded by Ctha_1959.
- H2O + pyruvate + ATP <=> 2 H(+) + AMP + phosphoenolpyruvate + phosphate in the intracellular. ATP:pyruvate,water phosphotransferase (EC 2.7.9.2), encoded by Ctha_1959.
- CoA + pyruvate <=> acetyl-CoA(4-) + formate in the intracellular. Acetyl-CoA:formate C-acetyltransferase (EC 1.97.1.4, 2.3.1.54), encoded by Ctha_2180.
- succinate(2-) + Ubiquinone <=> Ubiquinol + fumarate(2-) in the intracellular. Succinate:ubiquinone oxidoreductase (EC 1.3.5.1), encoded by Ctha_0163 or Ctha_0165 or Ctha_0456 or Ctha_0457 or Ctha_0458 or Ctha_1260.